One subsystem of AGORA2 Klebsiella pneumoniae VAKPC297, a genome-scale metabolic model of Klebsiella pneumoniae VAKPC297, version 2.01: 37 reactions and 98 genes.
Reactions are grouped by the subsystem they have in other AGORA2 strains.

1. 6-phospho-beta-glucosidase, EC 3.2.1.86
   Water + Salicin 6-phosphate => 2-(Hydroxymethyl)phenol + D-Glucose 6-phosphate  (cytoplasm)
   Genes: WP_002886908.1 or HK45_RS00960 or WP_002895865.1 or WP_004148093.1 or HK45_RS18920 or HK45_RS14975 or WP_002913829.1 or WP_002914970.1 or WP_002914881.1 or HK45_RS09685 or HK45_RS08695 or WP_002916322.1 or HK45_RS15970 or WP_002912837.1 or HK45_RS04820 or WP_002901977.1
   MetaNetX MNXR68225

2. alpha-D-Glucose 6-phosphate ketol-isomerase, EC 5.3.1.9
   D-Glucose 6-phosphate <=> beta-D-glucose 6-phosphate  (cytoplasm)
   Genes: WP_002884631.1 or HK45_RS05070
   MetaNetX MNXR69084

3. beta-D-Glucose 6-phosphate ketol-isomerase, EC 5.3.1.9
   beta-D-glucose 6-phosphate <=> D-Fructose 6-phosphate  (cytoplasm)
   Genes: HK45_RS05070 or WP_002884631.1
   MetaNetX MNXR82946

4. Phosphofructokinase, EC 2.7.1.11
   ATP + D-Fructose 6-phosphate => ADP + D-Fructose 1,6-bisphosphate + proton  (cytoplasm)
   Genes: 1284831.3.3909_23.peg or 1284831.3.918_22.peg or 1284831.3.949_22.peg
   MetaNetX MNXR102507

5. Fructose-Bisphosphate Aldolase, EC 4.1.2.13
   D-Fructose 1,6-bisphosphate <=> Dihydroxyacetone phosphate + Glyceraldehyde 3-phosphate  (cytoplasm)
   Genes: 1284831.3.1675_5.peg or 1284831.3.2480_4.peg or 1284831.3.3304_5.peg
   Rhea 14732; KEGG R01068; MetaNetX MNXR99459

6. Triose-Phosphate Isomerase, EC 5.3.1.1
   Dihydroxyacetone phosphate <=> Glyceraldehyde 3-phosphate  (cytoplasm)
   Genes: 1284831.3.4729_45.peg
   KEGG R01015; MetaNetX MNXR104918

7. Glyceraldehyde-3-Phosphate Dehydrogenase, EC 1.2.1.12, 1.2.1.59
   Glyceraldehyde 3-phosphate + Nicotinamide adenine dinucleotide + hydrogenphosphate <=> 3-Phospho-D-glyceroyl phosphate + proton + Nicotinamide adenine dinucleotide - reduced  (cytoplasm)
   Rhea 10303; KEGG R01061; MetaNetX MNXR100040

8. Acylphosphatase, EC 3.6.1.7
   3-Phospho-D-glyceroyl phosphate + Water => 3-Phospho-D-glycerate + proton + hydrogenphosphate  (cytoplasm)
   Genes: HK45_RS24110
   KEGG R01515; MetaNetX MNXR95410

9. Phosphoglycerate Kinase, EC 2.7.2.3
   3-Phospho-D-glycerate + ATP <=> 3-Phospho-D-glyceroyl phosphate + ADP  (cytoplasm)
   Genes: 1284831.3.1676_30.peg
   Rhea 14804; KEGG R01512; MetaNetX MNXR102538

10. D-Glyceraldehyde-3-phosphate:NADP+ oxidoreductase(phosphorylating), EC 1.2.1.13, 1.2.1.59
   Glyceraldehyde 3-phosphate + Nicotinamide adenine dinucleotide phosphate + hydrogenphosphate <=> 3-Phospho-D-glyceroyl phosphate + proton + Nicotinamide adenine dinucleotide phosphate - reduced  (cytoplasm)
   Genes: 1284831.3.287_12.peg
   MetaNetX MNXR50925

11. Phosphoglycerate Mutase, EC 5.4.2.1, 5.4.2.11, 5.4.2.12
   D-Glycerate 2-phosphate <=> 3-Phospho-D-glycerate  (cytoplasm)
   Genes: 1284831.3.1431_33.peg or 1284831.3.1866_33.peg or 1284831.3.2103_33.peg or 1284831.3.4679_34.peg
   Rhea 15904; KEGG R01518; MetaNetX MNXR102547

12. Fructose-Bisphosphatase, EC 3.1.3.11
   D-Fructose 1,6-bisphosphate + Water => D-Fructose 6-phosphate + hydrogenphosphate  (cytoplasm)
   Genes: 1284831.3.3565_8.peg or 1284831.3.4725_10.peg
   MetaNetX MNXR99465

13. Glucose-6-Phosphate Isomerase, EC 5.3.1.9
   D-Glucose 6-phosphate <=> D-Fructose 6-phosphate  (cytoplasm)
   Genes: 1284831.3.4474_27.peg
   MetaNetX MNXR102535

14. Phosphoglucomutase, EC 5.4.2.2, 5.4.2.5, 5.4.2.8
   D-Glucose 1-phosphate <=> D-Glucose 6-phosphate  (cytoplasm)
   Genes: HK45_RS12550
   KEGG R08639; MetaNetX MNXR102548

15. Salicin 6 phosphate glucohydrolase, EC 3.2.1.86
   Water + Salicin 6-phosphate => 2-(Hydroxymethyl)phenol + beta-D-glucose 6-phosphate  (cytoplasm)
   Genes: HK45_RS14170 or HK45_RS14975 or WP_002913829.1 or HK45_RS00960 or WP_004148093.1 or WP_002895865.1 or HK45_RS18920 or WP_002886908.1 or WP_002901977.1 or HK45_RS04820 or HK45_RS08695 or WP_002916322.1 or HK45_RS15970 or WP_002912837.1 or WP_002914970.1 or HK45_RS09685 or WP_002914881.1 or WP_002886908.1 or HK45_RS18920 or WP_002895865.1 or WP_004148093.1 or HK45_RS00960 or WP_002913829.1 or HK45_RS14975 or HK45_RS09685 or WP_002914881.1 or WP_002914970.1 or HK45_RS15970 or WP_002912837.1 or WP_002916322.1 or HK45_RS08695 or HK45_RS04820 or WP_002901977.1
   MetaNetX MNXR54928

16. Arbutin 6-phosphate glucohydrolase, EC 3.2.1.86
   Arbutin 6-phosphate + Water => D-Glucose 6-phosphate + Hydroquinone  (cytoplasm)
   Genes: WP_002913829.1 or HK45_RS14975 or WP_002886908.1 or HK45_RS00960 or HK45_RS18920 or WP_002895865.1 or WP_004148093.1 or HK45_RS04820 or WP_002901977.1 or WP_002914970.1 or HK45_RS09685 or WP_002914881.1 or HK45_RS08695 or HK45_RS15970 or WP_002912837.1 or WP_002916322.1
   MetaNetX MNXR80352

17. Arbutin 6-phosphate glucohydrolase, EC 3.2.1.86
   Arbutin 6-phosphate + Water => beta-D-glucose 6-phosphate + Hydroquinone  (cytoplasm)
   Genes: HK45_RS14170 or HK45_RS09685 or WP_002914881.1 or WP_002914970.1 or HK45_RS15970 or WP_002912837.1 or WP_002916322.1 or HK45_RS08695 or HK45_RS04820 or WP_002901977.1 or WP_002886908.1 or HK45_RS18920 or WP_002895865.1 or WP_004148093.1 or HK45_RS00960 or WP_002913829.1 or HK45_RS14975 or HK45_RS14975 or WP_002913829.1 or WP_002886908.1 or HK45_RS00960 or WP_004148093.1 or WP_002895865.1 or HK45_RS18920 or HK45_RS04820 or WP_002901977.1 or WP_002914970.1 or HK45_RS09685 or WP_002914881.1 or HK45_RS08695 or WP_002916322.1 or HK45_RS15970 or WP_002912837.1
   MetaNetX MNXR79708

18. alcohol dehydrogenase (ethanol), EC 1.1.1.1, 1.1.1.71
   Ethanol + Nicotinamide adenine dinucleotide <=> Acetaldehyde + proton + Nicotinamide adenine dinucleotide - reduced  (cytoplasm)
   Genes: WP_004151164.1 or WP_020314595.1 or HK45_RS22025 or WP_004151427.1 or HK45_RS23805 or WP_002904422.1 or HK45_RS10125 or HK45_RS07760 or WP_004151585.1 or WP_002886990.1 or WP_002901714.1 or HK45_RS0127465 or WP_002901258.1 or HK45_RS03680 or HK45_RS05535 or WP_002901714.1 or WP_002886990.1 or WP_004151585.1 or HK45_RS07760 or HK45_RS10125 or HK45_RS05535 or HK45_RS03680 or WP_002901258.1 or HK45_RS0127465 or HK45_RS22025 or WP_004151427.1 or HK45_RS23805 or WP_020314595.1 or WP_004151164.1 or WP_002904422.1
   Rhea 25293; KEGG R00754; MetaNetX MNXR95725

19. Aldehyde Dehydrogenase (Acetaldehyde, NAD), EC 1.2.1.3, 1.2.1.5
   Acetaldehyde + Water + Nicotinamide adenine dinucleotide => Acetate + 2 proton + Nicotinamide adenine dinucleotide - reduced  (cytoplasm)
   Genes: HK45_RS01805 or WP_002915818.1 or WP_002901243.1 or HK45_RS13495 or WP_004151568.1 or WP_004152003.1 or WP_004150814.1 or HK45_RS18775 or WP_004151810.1 or WP_004151779.1 or WP_004151035.1
   Rhea 25297; KEGG R00710; MetaNetX MNXR95749

20. Acetyl Coenzyme A Synthetase, EC 6.2.1.1
   Acetate + ATP + Coenzyme A => Acetyl-CoA + AMP + Diphosphate  (cytoplasm)
   Genes: HK45_RS23605 or WP_002885145.1
   Rhea 23179; KEGG R00235; MetaNetX MNXR95413

21. pyruvate dehydrogenase (dihydrolipoamide) reversible, EC 2.3.1.12
   S-Acetyldihydrolipoamide + Coenzyme A <=> Acetyl-CoA + dihydrolipoamide  (cytoplasm)
   Genes: HK45_RS18515 or HK45_RS17595
   MetaNetX MNXR55828

22. pyruvate dehydrogenase (dihydrolipoamide dehydrogenase), EC 1.8.1.4
   dihydrolipoamide + Nicotinamide adenine dinucleotide => proton + lipoamide + Nicotinamide adenine dinucleotide - reduced  (cytoplasm)
   Genes: HK45_RS17590 or WP_004151782.1
   MetaNetX MNXR55548

23. Thiamin diphosphate carboxylase
   Acetaldehyde + Thiamine diphosphate <=> Hydroxy ethyl Thiamin diphosphate  (cytoplasm)
   Genes: HK45_RS26570 or HK45_RS26570
   MetaNetX MNXR73687

24. aldehyde dehydrogenase D glyceraldehyde NAD
   D-Glyceraldehyde + Water + Nicotinamide adenine dinucleotide => D-glycerate + 2 proton + Nicotinamide adenine dinucleotide - reduced  (cytoplasm)
   Genes: HK45_RS18775 or WP_004151810.1 or WP_004151779.1 or WP_004151035.1 or WP_004151568.1 or HK45_RS13495 or WP_004152003.1 or WP_004150814.1 or WP_002915818.1 or WP_002901243.1 or HK45_RS01805

25. 6-phospho-beta-glucosidase, EC 3.2.1.86
   6-Phospho-beta-D-glucosyl-(1,4)-D-glucose + Water => D-Glucose 6-phosphate + D-glucose  (cytoplasm)
   Genes: WP_002912837.1 or HK45_RS15970 or WP_002916322.1 or HK45_RS08695 or HK45_RS09685 or WP_002914881.1 or WP_002914970.1 or WP_002901977.1 or HK45_RS04820 or HK45_RS18920 or WP_002895865.1 or WP_004148093.1 or HK45_RS00960 or WP_002886908.1 or WP_002913829.1 or HK45_RS14975 or WP_002901977.1 or HK45_RS04820 or WP_002916322.1 or WP_002912837.1 or HK45_RS15970 or HK45_RS08695 or HK45_RS09685 or WP_002914881.1 or WP_002914970.1 or HK45_RS14975 or WP_002913829.1 or WP_002895865.1 or WP_004148093.1 or HK45_RS18920 or HK45_RS00960 or WP_002886908.1
   MetaNetX MNXR93692

26. aldose 1-epimerase (glucose), reversible, EC 5.1.3.3
   beta D-glucose <=> D-glucose  (cytoplasm)
   Genes: WP_002914015.1 or HK45_RS16700 or HK45_RS16715
   MetaNetX MNXR93728

27. Hexokinase (D-Glucose:ATP), EC 2.7.1.1, 2.7.1.2
   ATP + D-glucose => ADP + D-Glucose 6-phosphate + proton  (cytoplasm)
   Genes: HK45_RS26580 or HK45_RS22480 or WP_002913377.1
   Rhea 17828; KEGG R00299; MetaNetX MNXR100612

28. Enolase, EC 4.2.1.11
   D-Glycerate 2-phosphate <=> Water + Phosphoenolpyruvate  (cytoplasm)
   Genes: 1284831.3.4079_3.peg
   Rhea 10167; KEGG R00658; MetaNetX MNXR97932

29. Pyruvate Kinase, EC 2.7.1.40
   ADP + proton + Phosphoenolpyruvate => ATP + Pyruvate  (cytoplasm)
   Genes: 1284831.3.2836_36.peg or 1284831.3.448_36.peg
   Rhea 18160; KEGG R00200; MetaNetX MNXR103371

30. L-Lactate Dehydrogenase, EC 1.1.1.27
   L-lactate + Nicotinamide adenine dinucleotide <=> proton + Nicotinamide adenine dinucleotide - reduced + Pyruvate  (cytoplasm)
   Genes: HK45_RS04065 or HK45_RS05555 or WP_002904491.1 or HK45_RS24785 or HK45_RS04065 or HK45_RS05555 or HK45_RS24785 or WP_002904491.1
   Rhea 23447; KEGG R00703; MetaNetX MNXR101040

31. phosphoenolpyruvate synthase, EC 2.7.9.2
   ATP + Water + Pyruvate => AMP + 2 proton + Phosphoenolpyruvate + hydrogenphosphate  (cytoplasm)
   Genes: WP_002909055.1 or HK45_RS24700
   MetaNetX MNXR4414

32. fructose-1-phosphate kinase, EC 2.7.1.56
   ATP + D-Fructose 1-phosphate => ADP + D-Fructose 1,6-bisphosphate + proton  (cytoplasm)
   Genes: ((WP_002917970.1 or HK45_RS23480 or WP_002912941.1) and unknown gene) or WP_002895144.1 or HK45_RS16705
   MetaNetX MNXR2301

33. Glucose-1-phosphatase, irreversible
   D-Glucose 1-phosphate + Water => D-glucose + hydrogenphosphate  (cytoplasm)
   Genes: HK45_RS23990

34. glucose-1-phosphate adenylyltransferase, EC 2.7.7.27
   ATP + D-Glucose 1-phosphate + proton => ADP alpha-D-glucoside(2-) + Diphosphate  (cytoplasm)
   Genes: (WP_002920566.1 or HK45_RS06135) and unknown gene
   MetaNetX MNXR33815

35. ATPD-glucose 6-phosphotransferase, EC 2.7.1.1
   ATP + beta D-glucose => ADP + beta-D-glucose 6-phosphate + proton  (cytoplasm)
   Genes: HK45_RS26580 or HK45_RS22480 or WP_002913377.1
   MetaNetX MNXR5673

36. 3-Phospho-D-erythronate hydro-lyase
   3-Phospho-D-erythronate <=> Water + Phosphoenol-4-deoxy-3-tetrulosonate  (cytoplasm)
   Genes: WP_004151109.1 or HK45_RS26985

37. Phosphofructokinase, EC 2.7.1.11
   ATP + D-Tagatose 6-phosphate => ADP + proton + D-Tagatose 1,6-biphosphate  (cytoplasm)
   Genes: (unknown gene and (WP_002917970.1 or WP_002912941.1 or HK45_RS23480)) or HK45_RS22510 or HK45_RS22360 or WP_002910406.1 or HK45_RS16705 or WP_002895144.1
   MetaNetX MNXR4173

Genes: WP_002886908.1, HK45_RS00960, WP_002895865.1, WP_004148093.1, HK45_RS18920, HK45_RS14975, WP_002913829.1, WP_002914970.1, WP_002914881.1, HK45_RS09685, HK45_RS08695, WP_002916322.1, HK45_RS15970, WP_002912837.1, HK45_RS04820, WP_002901977.1, HK45_RS14170, HK45_RS23605, WP_002885145.1, HK45_RS24110, WP_004151164.1, WP_020314595.1, HK45_RS22025, WP_004151427.1, HK45_RS23805, WP_002904422.1, HK45_RS10125, HK45_RS07760, WP_004151585.1, WP_002886990.1, WP_002901714.1, HK45_RS0127465, WP_002901258.1, HK45_RS03680, HK45_RS05535, HK45_RS01805, WP_002915818.1, WP_002901243.1, HK45_RS13495, WP_004151568.1, WP_004152003.1, WP_004150814.1, HK45_RS18775, WP_004151810.1, WP_004151779.1, WP_004151035.1, 1284831.3.4079_3.peg, 1284831.3.1675_5.peg, 1284831.3.2480_4.peg, 1284831.3.3304_5.peg, 1284831.3.3565_8.peg, 1284831.3.4725_10.peg, WP_002917970.1, HK45_RS23480, WP_002912941.1, WP_002895144.1, HK45_RS16705, HK45_RS23990, WP_002884631.1, HK45_RS05070, WP_002914015.1, HK45_RS16700, HK45_RS16715, 1284831.3.287_12.peg, WP_002920566.1, HK45_RS06135, HK45_RS26580, HK45_RS22480, WP_002913377.1, HK45_RS04065, HK45_RS05555, WP_002904491.1, HK45_RS24785, HK45_RS18515, HK45_RS17595, HK45_RS17590, WP_004151782.1, WP_004151109.1, HK45_RS26985, 1284831.3.3909_23.peg, 1284831.3.918_22.peg, 1284831.3.949_22.peg, HK45_RS22510, HK45_RS22360, WP_002910406.1, 1284831.3.4474_27.peg, 1284831.3.1676_30.peg, 1284831.3.1431_33.peg, 1284831.3.1866_33.peg, 1284831.3.2103_33.peg, 1284831.3.4679_34.peg, HK45_RS12550, WP_002909055.1, HK45_RS24700, 1284831.3.2836_36.peg, 1284831.3.448_36.peg, HK45_RS26570, 1284831.3.4729_45.peg

Subsystem: Glycolysis/gluconeogenesis